Lysine biosynthesis in Streptococcus pyogenes NZ131
Subsystem of 471876.6 (emmamglass/Bacterial_Pathogens_GENRE_Database), a genome-scale metabolic model of Streptococcus pyogenes NZ131. It holds 3 reactions and 8 genes.
The model file names no subsystems; reactions are grouped by the subsystem or pathway that their identifiers have in BiGG, VMH, KEGG or MetaCyc, so a group may be only a fragment of its pathway.
The model names genes by KEGG entries, such as slac:SKTS_14590. These are probably homologs, not this organism's own genes.

- Ala-Ala + UDP-N-acetylmuramoyl-L-alanyl-D-gamma-glutamyl-meso-2-6-diaminopimelate + ATP <=> UDP-N-acetylmuramoyl-L-alanyl-D-glutamyl-6-carboxy-L-lysyl-D-alanyl- D-alanine + ADP + Phosphate + H+ in the cytosol. UDP-N-acetylmuramoyl-L-alanyl-D-glutamyl-meso-2,6-diaminopimeloyl-D-alanyl-D-alanine synthetase (EC 6.3.2.10, 6.3.2.15), encoded by slac:SKTS_14590 or soz:Spy49_1136c or halk:CUU95_12670.
- N-Succinyl-L-2,6-diaminopimelate + H2O <=> LL-2,6-Diaminopimelate + Succinate in the cytosol. N-Succinyl-LL-2,6-diaminoheptanedioate amidohydrolase (EC 3.5.1.18), encoded by seu:SEQ_0601 or stc:str1127.
- L-2-Aminoadipate + 2-Oxoglutarate <=> 2-Oxoadipate + L-Glutamate in the cytosol. 2-Aminoadipic Aminotransferase (EC 2.6.1.39), encoded by cfm:BJL90_12675 or psor:RSJ16_02955 or hhl:Halha_1641.